Methane metabolism in Clostridium sp. ATCC 29733
Subsystem of . (ModelSEED/MicrobiomeNotebooks), a genome-scale metabolic model of Clostridium sp. ATCC 29733. It holds 15 reactions and 4 genes.
The model file names no subsystems; reactions are grouped by the subsystem or pathway that their identifiers have in BiGG, VMH, KEGG or MetaCyc, so a group may be only a fragment of its pathway.

1. S-(hydroxymethyl)glutathione synthase, EC 4.4.1.22
   GSH + Formaldehyde <=> S-(Hydroxymethyl)glutathione  (cytosol)

2. (R)-(homo)3citrate dehydratase, EC 4.2.1.114
   (R)-(homo)3citrate => H2O + cis-(homo)3aconitate  (cytosol)

3. cis-(homo)3aconitate hydrolase, EC 4.2.1.114
   cis-(homo)3aconitate + H2O => (-)threo-iso(homo)3citrate  (cytosol)

4. rxn11858, EC 4.1.3.-
   H2O + Acetyl-CoA + 2-Oxoadipate => (R)-(homo)2citrate + CoA + H+  (cytosol)

5. (R)-(homo)2citrate dehydratase, EC 4.2.1.114
   (R)-(homo)2citrate => H2O + cis-(homo)2aconitate  (cytosol)

6. cis-(homo)2aconitate hydrolase, EC 4.2.1.114
   cis-(homo)2aconitate + H2O => (-)threo-iso(homo)2citrate  (cytosol)

7. 7-mercaptoheptanoylthreonine synthase
   ATP + L-Threonine + 7-mercaptoheptanoic acid => ADP + Phosphate + H+ + 7-mercaptoheptanoylthreonine  (cytosol)

8. coenzyme b synthatse, EC 2.7.1.-
   7-mercaptoheptanoylthreonine + ATP => ADP + HTP  (cytosol)

9. (2S)-lactyl-2-diphospho-5'-guanosine:7,8-didemethyl-8-hydroxy-5-deazariboflavin lactylphosphotransferase, EC 2.7.8.28
   7,8-didemethyl-8-hydroxy-5-deazariboflavin + lactyl-(2)-diphospho-(5')-guanosine => H+ + GMP + 10-[(2S,3S,4R)-5-{[(1S)-1-carboxylatoethyl phosphonato]oxy}-2,3,4-trihydroxypentyl]-8-hydroxy- 2,4-dioxo-2H,3H,4H,10H-pyrimido[4,5-b]quinolin-3-ide  (cytosol)

10. L-glutamate:coenzyme F420-0 ligase (GDP-forming), EC 6.3.2.31
   10-[(2S,3S,4R)-5-{[(1S)-1-carboxylatoethyl phosphonato]oxy}-2,3,4-trihydroxypentyl]-8-hydroxy- 2,4-dioxo-2H,3H,4H,10H-pyrimido[4,5-b]quinolin-3-ide + L-Glutamate + GTP => Coenzyme F420-1 + Phosphate + GDP + H+  (cytosol)

11. L-glutamate:coenzyme F420-1 ligase (GDP-forming), EC 6.3.2.34
   L-Glutamate + GTP + Coenzyme F420-1 => Phosphate + GDP + H+ + Coenzyme F420  (cytosol)

12. L-glutamate:coenzyme gamma-F420-2 (ADP-forming), EC 6.3.2.32
   Coenzyme F420 + ATP + L-Glutamate => ADP + Phosphate + H+ + 5-O-({[(2S)-1-{[(1S)-1-carboxylato-4-{[(1S)-1-carboxylato-4-{[(1S)-1,3-dicarboxylatopropyl]amino}-4-oxobutyl]amino}-4-oxobutyl]amino}-1-oxopropan-2-yl]oxy}phosphinato)-1-deoxy-1-(8-hydroxy-2,4-dioxo-2H-pyrimido[4,5-b]quinolin-3-id-10(4H)-yl)-D-ribitol  (cytosol)

13. ATP:D-fructose-6-phosphate 1-phosphotransferase, EC 2.7.1.11
   ATP + D-fructose-6-phosphate => ADP + H+ + D-fructose-1,6-bisphosphate  (cytosol)
   Genes: LBOGMJ_02120 or LBOGMJ_03980

14. D-Fructose-1,6-bisphosphate 1-phosphohydrolase, EC 3.1.3.11
   H2O + D-fructose-1,6-bisphosphate => Phosphate + D-fructose-6-phosphate  (cytosol)
   Genes: LBOGMJ_00255

15. D-fructose-1,6-bisphosphate D-glyceraldehyde-3-phosphate-lyase (glycerone-phosphate-forming), EC 4.1.2.13
   D-fructose-1,6-bisphosphate <=> Glycerone-phosphate + Glyceraldehyde3-phosphate  (cytosol)
   Genes: LBOGMJ_08485

Genes: LBOGMJ_02120, LBOGMJ_03980, LBOGMJ_00255, LBOGMJ_08485